One subsystem of BIN_10 (joshamilton/Hamilton_acI_2017), a genome-scale metabolic model of an organism or community that the file does not name: 3 reactions and 3 genes.
The model file names no subsystems; reactions are grouped by the subsystem or pathway that their identifiers have in BiGG, VMH, KEGG or MetaCyc, so a group may be only a fragment of its pathway.

reaction | equation | compartment | EC | gene rule | PMID
L-Glutamate racemase | L-Glutamate <-> D-Glutamate | cytosol | 5.1.1.3 | BIN_10_CDS_1220 | -
UDP-N-acetylmuramoyl-L-alanine:D-glutamate ligase(ADP-forming) | D-Glutamate + UDP-N-acetylmuramoyl-L-alanine -> UDP-N-acetylmuramoyl-L-alanyl-D-glutamate | cytosol | 6.3.2.9 | BIN_10_CDS_134 | -
UDP-N-acetylmuramate:L-alanine ligase (ADP-forming) | L-Alanine + UDP-MurNAc -> UDP-N-acetylmuramoyl-L-alanine | cytosol | 6.3.2.8 | BIN_10_CDS_1245 | -

Genes: BIN_10_CDS_1220, BIN_10_CDS_1245, BIN_10_CDS_134

Subsystem: D-Glutamine and D-glutamate metabolism